One subsystem of Path2Models BMID000000141962, a genome-scale metabolic model of Rothia mucilaginosa (strain DY-18): 27 reactions and 42 genes.
The model assigns no subsystems; reactions are grouped by the KEGG pathway of their KEGG reaction, so a group may be only a fragment of its pathway. Arrows are two-way because the pipeline did not curate directions.

1. 2-Phospho-D-glycerate 2,3-phosphomutase, EC 5.4.2.1, 5.4.2.4
   3-phospho-D-glycerate <-> 2-phospho-D-glycerate  (intracellular)
   Genes: RMDY18_02310 or RMDY18_17340 or MetaCyc_GH63_1709_MONOMER

2. ATP:(R)-glycerate 2-phosphotransferase, EC 2.7.1.165, 2.7.1.31
   H(+) + 2-phospho-D-glycerate + ADP <-> D-glycerate + ATP  (intracellular)

3. ATP:L-aspartate 4-phosphotransferase, EC 2.7.2.4
   ATP + L-aspartate(1-) <-> 4-phosphonato-L-aspartic acid(2-) + ADP  (intracellular)
   Genes: RMDY18_17740 or MetaCyc_GH63_1748_MONOMER

4. L-Aspartate-4-semialdehyde:NADP+ oxidoreductase (phosphorylating), EC 1.2.1.11
   H(+) + 4-phosphonato-L-aspartic acid(2-) + NADPH <-> L-aspartate 4-semialdehyde + NADP(+) + phosphate  (intracellular)
   Genes: RMDY18_04100 or MetaCyc_GH63_411_MONOMER

5. L-Homoserine:NAD+ oxidoreductase, EC 1.1.1.3
   H(+) + NADH(2-) + L-aspartate 4-semialdehyde <-> L-homoserine zwitterion + NAD(+)  (intracellular)
   Genes: RMDY18_13080

6. ATP:L-homoserine O-phosphotransferase, EC 2.7.1.39
   H(+) + O-phosphonato-L-homoserine(2-) + ADP <-> ATP + L-homoserine zwitterion  (intracellular)
   Genes: RMDY18_13050 or MetaCyc_GH63_1279_MONOMER

7. L-homoserine:NADP+ oxidoreductase, EC 1.1.1.3
   H(+) + L-aspartate 4-semialdehyde + NADPH <-> L-homoserine zwitterion + NADP(+)  (intracellular)
   Genes: RMDY18_13080 or MetaCyc_GH63_1280_MONOMER or MetaCyc_GH63_1282_MONOMER

8. dihydrolipoylprotein:NAD+ oxidoreductase, EC 1.8.1.4
   H(+) + NADH(2-) + lipoylprotein <-> dihydrolipoylprotein + NAD(+)  (intracellular)
   Genes: RMDY18_07290 or RMDY18_15500

9. S-aminomethyldihydrolipoylprotein:(6S)-tetrahydrofolate aminomethyltransferase (ammonia-forming), EC 2.1.2.10
   NH4(+) + dihydrolipoylprotein + (6R)-5,10-methylenetetrahydrofolate <-> (6S)-5,6,7,8-tetrahydrofolate + S(8)-aminomethyldihydrolipoylprotein  (intracellular)
   Genes: RMDY18_04590 or RMDY18_16590

10. glycine:lipoylprotein oxidoreductase (decarboxylating and acceptor-aminomethylating), EC 1.4.4.2
   CO(2) + S(8)-aminomethyldihydrolipoylprotein <-> glycine + lipoylprotein  (intracellular)
   Genes: RMDY18_04580

11. 5,10-Methylenetetrahydrofolate:glycine hydroxymethyltransferase, EC 2.1.2.1
   (6R)-5,10-methylenetetrahydrofolate + H2O + glycine <-> L-serine + (6S)-5,6,7,8-tetrahydrofolate  (intracellular)
   Genes: RMDY18_16590 or RMDY18_04590 or MetaCyc_GH63_1079_MONOMER or MetaCyc_GH63_1632_MONOMER

12. L-serine ammonia-lyase, EC 4.2.1.13, 4.3.1.15, 4.3.1.17, 4.3.1.19
   NH4(+) + pyruvate <-> L-serine  (intracellular)
   Genes: RMDY18_04610 or RMDY18_16250 or MetaCyc_GH63_458_MONOMER

13. L-serine hydro-lyase [adding 1-C-(indol-3-yl)glycerol 3-phosphate; L-tryptophan and glyceraldehyde-3-phosphate-forming], EC 4.2.1.20
   H2O + D-glyceraldehyde 3-phosphate + L-tryptophan zwitterion <-> L-serine + (1S,2R)-1-C-(indol-3-yl)glycerol 3-phosphate(2-)  (intracellular)
   Genes: RMDY18_08280 or RMDY18_08290 or MetaCyc_GH63_816_MONOMER or MetaCyc_GH63_817_MONOMER

14. L-Serine:glyoxylate aminotransferase, EC 2.6.1.45
   L-serine + glyoxylate <-> glycine + 3-hydroxypyruvate  (intracellular)
   Genes: RMDY18_16590

15. glycine:oxygen oxidoreductase (deaminating), EC 1.4.3.19, 1.4.3.3
   H2O + glycine + dioxygen <-> NH4(+) + hydrogen peroxide + glyoxylate  (intracellular)
   Genes: MetaCyc_GH63_271_MONOMER or MetaCyc_GH63_955_MONOMER or MetaCyc_GH63_1674_MONOMER

16. L-threonine ammonia-lyase (2-oxobutanoate-forming), EC 4.3.1.19
   NH4(+) + 2-oxobutanoate <-> L-threonine zwitterion  (intracellular)
   Genes: RMDY18_16250 or MetaCyc_GH63_367_MONOMER or MetaCyc_GH63_1597_MONOMER

17. O-phospho-L-homoserine phosphate-lyase (adding water;L-threonine-forming), EC 4.2.3.1, 4.2.99.2
   O-phosphonato-L-homoserine(2-) + H2O <-> L-threonine zwitterion + phosphate  (intracellular)
   Genes: RMDY18_13070 or MetaCyc_GH63_1281_MONOMER

18. L-threonine acetaldehyde-lyase (glycine-forming), EC 4.1.2.48, 4.1.2.5
   glycine + acetaldehyde <-> L-threonine zwitterion  (intracellular)
   Genes: MetaCyc_GH63_1079_MONOMER

19. L-threonine:NAD+ oxidoreductase, EC 1.1.1.103
   2 H(+) + NADH(2-) + L-2-amino-3-oxobutanoate <-> L-threonine zwitterion + NAD(+)  (intracellular)
   Genes: MetaCyc_GH63_905_MONOMER or MetaCyc_GH63_1044_MONOMER or MetaCyc_GH63_1906_MONOMER

20. R08557, EC 1.1.1.-, 1.1.1.1, 1.1.99.1
   H(+) + NADH(2-) + betaine aldehyde <-> NAD(+) + choline  (intracellular)
   Genes: MetaCyc_GH63_1520_MONOMER

21. choline:acceptor 1-oxidoreductase, EC 1.1.99.1
   choline + an oxidized electron acceptor <-> AH2 + betaine aldehyde  (intracellular)
   Genes: MetaCyc_GH63_1520_MONOMER

22. L-cystathionine cysteine-lyase (deaminating; 2-oxobutanoate-forming), EC 4.4.1.1
   H2O + L-cystathionine dizwitterion <-> NH4(+) + 2-oxobutanoate + L-cysteine zwitterion  (intracellular)
   Genes: MetaCyc_GH63_783_MONOMER

23. aminoacetone:oxygen oxidoreductase(deaminating), EC 1.4.3.21, 1.4.3.4
   NH4(+) + hydrogen peroxide + methylglyoxal <-> ammonioacetone + H2O + dioxygen  (intracellular)

24. Acetyl-CoA:glycine C-acetyltransferase, EC 2.3.1.29, 2.3.1.37
   H(+) + CoA + L-2-amino-3-oxobutanoate <-> acetyl-CoA(4-) + glycine  (intracellular)

25. L-serine hydro-lyase (adding homocysteine; L-cystathionine-forming), EC 4.2.1.22
   H2O + L-cystathionine dizwitterion <-> homocysteine zwitterion + L-serine  (intracellular)
   Genes: MetaCyc_GH63_783_MONOMER

26. Trimethylaminoacetate:L-homosysteine S-methyltransferase, EC 2.1.1.5
   homocysteine zwitterion + betaine <-> N,N-dimethylglycine zwitterion + L-methionine zwitterion  (intracellular)
   Genes: RMDY18_19110

27. CDP-diacylglycerol:L-serine 3-phosphatidyltransferase, EC 2.7.8.8
   H(+) + CMP + 3-sn-phosphatidyl-L-serine <-> a CDP-diacylglycerol + L-serine  (intracellular)
   Genes: MetaCyc_GH63_359_MONOMER or MetaCyc_GH63_1530_MONOMER or MetaCyc_GH63_1781_MONOMER

Subsystem: Glycine, serine and threonine metabolism